2676752.3 (emmamglass/bacterialvaginosis_interactions): genome-scale metabolic model of Bifidobacteriaceae bacterium NR044
File 2676752.3.sbml in the GitHub repository emmamglass/bacterialvaginosis_interactions.

The model has 755 reactions, 798 metabolites and 366 genes. Metabolites by compartment: cytosol 693, extracellular 105.
The model file names no subsystems; reactions are grouped by the subsystem or pathway that their identifiers have in BiGG, VMH, KEGG or MetaCyc, so a group may be only a fragment of its pathway.

Subsystems (reactions, genes):
- Exchange and demand reactions: 106, 0
- Reactions with no subsystem: 90, 39
- Transport: 62, 0
- Purine metabolism: 60, 53
- Pyrimidine metabolism: 34, 35
- Fatty acid biosynthesis: 33, 5
- Cysteine and methionine metabolism: 18, 18
- Glycolysis / Gluconeogenesis: 17, 22
- Phenylalanine, tyrosine and tryptophan biosynthesis: 14, 13
- One carbon pool by folate: 14, 9
- Pentose phosphate pathway: 13, 17
- Arginine and proline metabolism: 13, 11
- Nicotinate and nicotinamide metabolism: 12, 12
- Amino sugar and nucleotide sugar metabolism: 12, 10
- Starch and sucrose metabolism: 12, 12
- Alanine, aspartate and glutamate metabolism: 11, 16
- Glycine, serine and threonine metabolism: 11, 11
- Pantothenate and CoA biosynthesis: 10, 7
- Terpenoid backbone biosynthesis: 9, 7
- Phenylalanine metabolism: 9, 10
- Porphyrin and chlorophyll metabolism: 9, 10
- Peptidoglycan biosynthesis: 8, 7
- Thiamine metabolism: 7, 5
- Drug metabolism - other enzymes: 6, 5
- Glycerophospholipid metabolism: 6, 5
- Sphingolipid metabolism: 6, 3
- Fructose and mannose metabolism: 5, 5
- Folate biosynthesis: 5, 4
- Glycerolipid metabolism: 5, 7
- Tyrosine metabolism: 5, 4
- Selenocompound metabolism: 4, 11
- Propanoate metabolism: 4, 4
- Riboflavin metabolism: 4, 3
- Valine, leucine and isoleucine degradation: 4, 3
- Galactose metabolism: 4, 6
- Lysine biosynthesis: 4, 7
- Pyruvate metabolism: 4, 4
- Vitamin B6 metabolism: 4, 2
- Taurine and hypotaurine metabolism: 3, 2
- Citrate cycle (TCA cycle): 3, 4
- Carbon fixation in photosynthetic organisms: 3, 4
- Methane metabolism: 3, 3
- Aminobenzoate degradation: 3, 3
- Streptomycin biosynthesis: 3, 3
- D-Glutamine and D-glutamate metabolism: 3, 3
- Glyoxylate and dicarboxylate metabolism: 3, 3
- Valine, leucine and isoleucine biosynthesis: 3, 3
- Glutathione metabolism: 2, 1
- D-Alanine metabolism: 2, 4
- Aminoacyl-tRNA biosynthesis: 2, 4
- molybdenum cofactor biosynthesis: 2, 3
- Tryptophan metabolism: 2, 3
- Inositol phosphate metabolism: 2, 1
- Biotin metabolism: 2, 2
- Cyanoamino acid metabolism: 2, 1
- Ubiquinone and other terpenoid-quinone biosynthesis: 2, 3
- Pentose and glucuronate interconversions: 2, 2
- Butanoate metabolism: 2, 2
- Fatty Acid Degradation: 2, 2
- Chloroalkane and chloroalkene degradation: 2, 1
- Naphthalene degradation: 2, 1
- archaetidylserine and archaetidylethanolamine biosynthesis: 2, 0
- pyoverdine I biosynthesis: 2, 0
- Carotenoid biosynthesis: 2, 0
- hypotaurine degradation: 2, 0
- fructoselysine and psicoselysine degradation: 2, 0
- Ascorbate and aldarate metabolism: 1, 4
- Nitrogen metabolism: 1, 4
- Synthesis and degradation of ketone bodies: 1, 1
- superpathway of seleno-compound metabolism: 1, 2
- Styrene degradation: 1, 2
- Steroid hormone biosynthesis: 1, 1
- Phenylpropanoid biosynthesis: 1, 1
- Benzoate degradation: 1, 1
- Butirosin and neomycin biosynthesis: 1, 1
- lactose degradation II: 1, 1
- Biosynthesis of ansamycins: 1, 2
- Chlorocyclohexane and chlorobenzene degradation: 1, 1
- cyanate degradation: 1, 1
- enterobacterial common antigen biosynthesis: 1, 1
- Histidine metabolism: 1, 1
- glycerol degradation V: 1, 1
- Fatty acid elongation: 1, 1
- Limonene and pinene degradation: 1, 1
- Caprolactam degradation: 1, 1
- Sulfur metabolism: 1, 1
- poly(ribitol phosphate) wall teichoic acid biosynthesis I (B. subtilis): 1, 0
- phosphopantothenate biosynthesis III (archaebacteria): 1, 0
- beta-Alanine metabolism: 1, 0
- superpathway of ergosterol biosynthesis I: 1, 0
- L-proline biosynthesis II (from arginine): 1, 0
- assimilatory sulfate reduction II: 1, 0
- superpathway of phospholipid biosynthesis I (bacteria): 1, 0
- cellulose degradation I (cellulosome): 1, 0
- L-methionine biosynthesis IV (archaea): 1, 0
- indole-3-acetate degradation: 1, 0
- 1,3-propanediol biosynthesis (engineered): 1, 0
- nitrogen fixation I (ferredoxin): 1, 0
- nitrogen fixation II (flavodoxin): 1, 0
- nitrite-dependent anaerobic methane oxidation: 1, 0
- hydrogen production I: 1, 0
- iron reduction and absorption: 1, 0

Biomass reaction Biomass Reaction: 0.4 Protein biosynthesis + 0.15 RNA transcription + 0.05 DNA replication + 0.05 Lipid + 0.2 Cell Wall polymer + 0.2 Cofactor Pool + 20 H2O + 20 ATP => Biomass + 20 ADP + 20 Phosphate